One subsystem of Lactobacillus reuteri strain 114h (Tjmoutinho/Lactobacillus), a genome-scale metabolic model of Limosilactobacillus reuteri: 10 reactions and 16 genes.
The model file names no subsystems; reactions are grouped by the subsystem or pathway that their identifiers have in BiGG, VMH, KEGG or MetaCyc, so a group may be only a fragment of its pathway.

1. Methylthioadenosine methylthioribohydrolase, EC 3.2.2.16, 3.2.2.9
   H2O + 5-Methylthioadenosine ⇌ Adenine + 5-Methylthio-D-ribose  (cytosol)
   Genes: 1598_._325_._peg_._265 and 1598_._325_._peg_._265

2. S-Adenosyl-L-homocysteine homocysteinylribohydrolase, EC 3.2.2.9
   H2O + S-Adenosyl-homocysteine ⇌ Adenine + S-Ribosylhomocysteine  (cytosol)
   Genes: 1598_._325_._peg_._265 and 1598_._325_._peg_._265

3. 3-Mercaptolactate:NAD+ oxidoreductase, EC 1.1.1.27
   NAD + 3-Mercaptolactate ⇌ NADH + H+ + Mercaptopyruvate  (cytosol)
   Genes: 1598_._325_._peg_._1267 or 1598_._325_._peg_._176 or 1598_._325_._peg_._1789 or 1598_._325_._peg_._2146 or 1598_._325_._peg_._330 or 1598_._325_._peg_._453 or 1598_._325_._peg_._852

4. 2-keto-4-methylthiobutyrate transamination, EC 2.6.1.5, 2.6.1.57
   L-Glutamate + 4-methylthio 2-oxobutyrate ⇌ 2-Oxoglutarate + L-Methionine  (cytosol)
   Genes: 1598_._325_._peg_._892

5. 5-Methyltetrahydropteroyltri-L-glutamate:L-homocysteine S-methyltransferase, EC 2.1.1.14
   Homocysteine + 5-Methyltetrahydropteroyltri-L-glutamate ⇌ L-Methionine + Tetrahydropteroyltri-L-glutamate  (cytosol)
   Genes: 1598_._325_._peg_._1589 or 1598_._325_._peg_._1590

6. ATP:L-methionine S-adenosyltransferase, EC 2.5.1.6
   H2O + ATP + L-Methionine → Phosphate + PPi + S-Adenosyl-L-methionine + H+  (cytosol)
   Genes: 1598_._325_._peg_._152

7. S-Adenosyl-L-homocysteine hydrolase, EC 3.3.1.1
   H2O + S-Adenosyl-homocysteine ⇌ Homocysteine + Adenosine  (cytosol)
   Genes: 1598_._325_._peg_._2197

8. Succinyl-CoA:L-homoserine O-succinyltransferase, EC 2.3.1.46
   Succinyl-CoA + L-Homoserine → CoA + O-Succinyl-L-homoserine  (cytosol)
   Genes: 1598_._325_._peg_._2049

9. O3-acetyl-L-serine:hydrogen-sulfide 2-amino-2-carboxyethyltransferase, EC 2.5.1.47, 2.5.1.65
   H2S + O-Acetyl-L-serine → Acetate + L-Cysteine  (cytosol)
   Genes: 1598_._325_._peg_._2050

10. L-Cysteine hydrogen-sulfide-lyase (deaminating; pyruvate-forming), EC 4.1.99.1, 4.4.1.1, 4.4.1.28
   H2O + L-Cysteine → NH3 + Pyruvate + H+ + H2S  (cytosol)
   Genes: 1598_._325_._peg_._707

Subsystem: Cysteine and methionine metabolism